55507.0 (lanl/friendlyNets): Riboflavin metabolism
Organism: Schwartzia succinivorans
9 reactions and 5 genes.
The model file names no subsystems; reactions are grouped by the subsystem or pathway that their identifiers have in BiGG, VMH, KEGG or MetaCyc, so a group may be only a fragment of its pathway.

1. D-ribulose 5-phosphate formate-lyase (L-3,4-dihydroxybutan-2-one 4-phosphate-forming) (rxn05040_c0), EC 4.1.99.12
   D-Ribulose5-phosphate => Formate + 3-4-dihydroxy-2-butanone4-phosphate + H+  (cytosol)
   Genes: MBE6094705.1

2. 5-amino-6-(D-ribitylamino)uracil butanedionetransferase (rxn03080_c0), EC 2.5.1.78
   4--1-D-Ribitylamino-5-aminouracil + 3-4-dihydroxy-2-butanone4-phosphate => 6-7-Dimethyl-8--1-D-ribityllumazine + 2 H2O + Phosphate + H+  (cytosol)
   Genes: MBE6094706.1

3. 6,7-Dimethyl-8-(1-D-ribityl)lumazine:6,7-dimethyl-8-(1-D-ribityl)lumazine 2,3-butanediyltransferase (rxn00048_c0), EC 2.5.1.9
   H+ + 2 6-7-Dimethyl-8--1-D-ribityllumazine => Riboflavin + 4--1-D-Ribitylamino-5-aminouracil  (cytosol)
   Genes: MBE6094704.1

4. ATP:riboflavin 5'-phosphotransferase (rxn00392_c0), EC 2.7.1.26
   Riboflavin + ATP => FMN + ADP + H+  (cytosol)
   Genes: MBE6094070.1

5. ATP:FMN adenylyltransferase (rxn00122_c0), EC 2.7.7.2
   ATP + FMN => PPi + FAD  (cytosol)
   Genes: MBE6094070.1

6. GTP 7,8-8,9-dihydrolase (diphosphate-forming) (rxn00300_c0), EC 3.5.4.25
   3 H2O + GTP => 2,5-Diamino-6-(5'-phosphoribosylamino)-4-pyrimidineone + PPi + Formate + 3 H+  (cytosol)
   Genes: MBE6094705.1

7. 2,5-Diamino-6-hydroxy-4-(5-phosphoribosylamino)-pyrimidine 2-aminohydrolase (rxn02475_c0), EC 3.5.4.26
   H2O + H+ + 2,5-Diamino-6-(5'-phosphoribosylamino)-4-pyrimidineone => 5-Amino-6--5-phosphoribosylaminouracil + NH3  (cytosol)
   Genes: MBE6094703.1

8. 5-amino-6-(5-phosphoribitylamino)uracil:NADP+ 1'-oxidoreductase (rxn02474_c0), EC 1.1.1.193
   5-Amino-6--5-phosphoribitylaminouracil + NADP <=> NADPH + H+ + 5-Amino-6--5-phosphoribosylaminouracil  (cytosol)
   Genes: MBE6094703.1

9. 2,5-diamino-6-ribitylamino-4(3H)-pyrimidinone 5'-phosphate deaminase (rxn10506_c0), EC 3.5.4.-
   2,5-diamino-6-ribitylamino-4(3H)-pyrimidinone 5'-phosphate + H2O + H+ => NH3 + 5-Amino-6--5-phosphoribitylaminouracil  (cytosol)
   Genes: MBE6094703.1